Cysteine and methionine metabolism in Lactobacillus delbrueckii subsp. bulgaricus
Subsystem of Lactobacillus delbrueckii subsp. bulgaricus strain ND04 (Tjmoutinho/Lactobacillus), a genome-scale metabolic model of Lactobacillus delbrueckii subsp. bulgaricus. It holds 15 reactions and 17 genes.
The model file names no subsystems; reactions are grouped by the subsystem or pathway that their identifiers have in BiGG, VMH, KEGG or MetaCyc, so a group may be only a fragment of its pathway.

- Acetyl-CoA + L-Serine → CoA + O-Acetyl-L-serine in the cytosol. acetyl-CoA:L-serine O-acetyltransferase (EC 2.3.1.30), encoded by 1585_._25_._peg_._1803.
- H2S + O-Acetyl-L-serine → Acetate + L-Cysteine in the cytosol. O3-acetyl-L-serine:hydrogen-sulfide 2-amino-2-carboxyethyltransferase (EC 2.5.1.47, 2.5.1.65), encoded by 1585_._25_._peg_._1680.
- L-Cysteine + O-Acetyl-L-homoserine ⇌ Acetate + H+ + Cystathionine in the cytosol. O-Acetyl-L-homoserine succinate-lyase (adding cysteine) (EC 2.5.1.48), encoded by 1585_._25_._peg_._1708.
- H2O + L-Cysteine → NH3 + Pyruvate + H+ + H2S in the cytosol. L-Cysteine hydrogen-sulfide-lyase (deaminating; pyruvate-forming) (EC 4.1.99.1, 4.4.1.1, 4.4.1.28), encoded by 1585_._25_._peg_._1804.
- H2S + O-Succinyl-L-homoserine → Succinate + Homocysteine in the cytosol. O4-succinyl-L-homoserine:hydrogen sulfide S-(3-amino-3-carboxypropyl)transferase (EC 2.5.1.-, 2.5.1.48), encoded by 1585_._25_._peg_._709 or 1585_._25_._peg_._710.
- S-Adenosyl-L-methionine + Homocysteine → S-Adenosyl-homocysteine + L-Methionine + H+ in the cytosol. S-Adenosyl-L-methionine:L-homocysteine S-methyltransferase (EC 2.1.1.10), encoded by 1585_._25_._peg_._773 or 1585_._25_._peg_._822.
- H2O + S-Adenosyl-homocysteine ⇌ Adenine + S-Ribosylhomocysteine in the cytosol. S-Adenosyl-L-homocysteine homocysteinylribohydrolase (EC 3.2.2.9), encoded by 1585_._25_._peg_._352 and 1585_._25_._peg_._352.
- H2O + 5-Methylthioadenosine ⇌ Adenine + 5-Methylthio-D-ribose in the cytosol. Methylthioadenosine methylthioribohydrolase (EC 3.2.2.16, 3.2.2.9), encoded by 1585_._25_._peg_._352 and 1585_._25_._peg_._352.
- Homocysteine + 5-Methyltetrahydropteroyltri-L-glutamate ⇌ L-Methionine + Tetrahydropteroyltri-L-glutamate in the cytosol. 5-Methyltetrahydropteroyltri-L-glutamate:L-homocysteine S-methyltransferase (EC 2.1.1.14), encoded by 1585_._25_._peg_._1809.
- H2O + ATP + L-Methionine → Phosphate + PPi + S-Adenosyl-L-methionine + H+ in the cytosol. ATP:L-methionine S-adenosyltransferase (EC 2.5.1.6), encoded by 1585_._25_._peg_._1575.
- H2S + O-Acetyl-L-homoserine → Acetate + Homocysteine in the cytosol. O-acetyl-L-homoserine:hydrogen sulfide S-(3-amino-3-carboxypropyl)transferase (EC 2.5.1.49, 4.2.99.10), encoded by 1585_._25_._peg_._709 or 1585_._25_._peg_._710.
- H2S2O3 + O-Acetyl-L-homoserine + trdrd → Acetate + H+ + Sulfite + Homocysteine + trdox in the cytosol. O-acetyl-L-homoserine acetate-lyase (L-homocysteine forming), encoded by 1585_._25_._peg_._709 or 1585_._25_._peg_._710.
- NAD + 3-Mercaptolactate ⇌ NADH + H+ + Mercaptopyruvate in the cytosol. 3-Mercaptolactate:NAD+ oxidoreductase (EC 1.1.1.27), encoded by 1585_._25_._peg_._954 or 1585_._25_._peg_._979.
- Succinyl-CoA + L-Homoserine → CoA + O-Succinyl-L-homoserine in the cytosol. Succinyl-CoA:L-homoserine O-succinyltransferase (EC 2.3.1.46), encoded by 1585_._25_._peg_._1681 or 1585_._25_._peg_._1953 or 1585_._25_._peg_._1954 or 1585_._25_._peg_._965.
- H2O + O-Succinyl-L-homoserine → NH3 + Succinate + H+ + 2-Oxobutyrate in the cytosol. O-Succinyl-L-homoserine succinate-lyase (deaminating; 2-oxobutanoate-forming) (EC 2.5.1.48, 4.3.1.-), encoded by 1585_._25_._peg_._1708.